# Nucleotide metabolism - Escherichia coli O157:H7 Xuzhou21 (EHEC)
KEGG pathway elx01232
Organism: Escherichia coli O157:H7 Xuzhou21 (EHEC) (Prokaryotes > Bacteria > Enterobacteria > Escherichia)
Projected from a reference pathway through KEGG orthologs, so not all of it need apply to this organism.
Class: Pathway map

Deoxyribonucleotide biosynthesis, ADP/GDP/CDP/UDP => dATP/dGTP/dCTP/dUTP (module M00053, complete in this genome)
(1) ADP => dADP. dADP + Thioredoxin disulfide + H2O <=> Thioredoxin + ADP (R02017, EC 1.17.4.1). Catalysed by ribonucleoside-diphosphate reductase alpha chain: CDCO157_2881, CDCO157_3299; ribonucleoside-diphosphate reductase beta chain: nrdB (CDCO157_2882), nrdF (CDCO157_3300).
(2) dADP <=> dATP. ATP + dADP <=> ADP + dATP (R01137, EC 2.7.4.6). Catalysed by nucleoside-diphosphate kinase: ndk (CDCO157_3147).
(3) New starting compound: GDP => dGDP. dGDP + Thioredoxin disulfide + H2O <=> GDP + Thioredoxin (R02019, EC 1.17.4.1). Catalysed by ribonucleoside-diphosphate reductase alpha chain: CDCO157_2881, CDCO157_3299; ribonucleoside-diphosphate reductase beta chain: nrdB, nrdF.
(4) dGDP <=> dGTP. ATP + dGDP <=> ADP + dGTP (R01857, EC 2.7.4.6). Catalysed by nucleoside-diphosphate kinase: ndk.
(5) New starting compound: CDP => dCDP. dCDP + Thioredoxin disulfide + H2O <=> Thioredoxin + CDP (R02024, EC 1.17.4.1). Catalysed by ribonucleoside-diphosphate reductase alpha chain: CDCO157_2881, CDCO157_3299; ribonucleoside-diphosphate reductase beta chain: nrdB, nrdF.
(6) dCDP <=> dCTP. ATP + dCDP <=> ADP + dCTP (R02326, EC 2.7.4.6). Catalysed by nucleoside-diphosphate kinase: ndk.
(7) New starting compound: UDP <=> dUDP. dUDP + Thioredoxin disulfide + H2O <=> Thioredoxin + UDP (R02018, EC 1.17.4.1). Catalysed by ribonucleoside-diphosphate reductase alpha chain: CDCO157_2881, CDCO157_3299; ribonucleoside-diphosphate reductase beta chain: nrdB, nrdF.
(8) dUDP <=> dUTP. ATP + dUDP <=> ADP + dUTP (R02331, EC 2.7.4.6). Catalysed by nucleoside-diphosphate kinase: ndk.

Pyrimidine deoxyribonucleotide biosynthesis, UDP => dTTP (module M00938, complete in this genome)
(1) UDP <=> dUDP. Reaction R02018 (CDCO157_2881, CDCO157_3299, nrdB, nrdF), as in step 7 of module M00053.
(2) dUDP <=> dUTP. Reaction R02331 (ndk), as in step 8 of module M00053.
(3) dUTP => dUMP. dUTP + H2O <=> dUMP + Diphosphate (R02100, EC 3.6.1.23). Catalysed by dUTP diphosphatase: dut (CDCO157_4252).
(4) dUMP => dTMP. dUMP + 5,10-Methylenetetrahydrofolate <=> Dihydrofolate + dTMP (R02101, EC 2.1.1.45). Catalysed by thymidylate synthase: thyA (CDCO157_3439).
(5) dTMP => dTDP. ATP + dTMP <=> ADP + dTDP (R02094, EC 2.7.4.9). Catalysed by dTMP kinase: tmk (CDCO157_1411).
(6) dTDP <=> dTTP. ATP + dTDP <=> ADP + dTTP (R02093, EC 2.7.4.6). Catalysed by nucleoside-diphosphate kinase: ndk.

Guanine ribonucleotide biosynthesis, IMP => GDP,GTP (module M00050, complete in this genome)
(1) IMP => Xanthosine 5'-phosphate. IMP + NAD+ + H2O <=> Xanthosine 5'-phosphate + NADH + H+ (R01130, EC 1.1.1.205). Catalysed by IMP dehydrogenase: CDCO157_3137.
(2) Xanthosine 5'-phosphate => GMP. ATP + Xanthosine 5'-phosphate + Ammonia <=> AMP + Diphosphate + GMP (R01230, EC 6.3.5.2). Catalysed by GMP synthase (glutamine-hydrolysing): guaA (CDCO157_3136). Alternatively: ATP + Xanthosine 5'-phosphate + L-Glutamine + H2O <=> AMP + Diphosphate + GMP + L-Glutamate (R01231, EC 6.3.5.2). Catalysed by GMP synthase (glutamine-hydrolysing): guaA.
(3) GMP <=> GDP. ATP + GMP <=> ADP + GDP (R00332, EC 2.7.4.8). Catalysed by guanylate kinase: gmk (CDCO157_4261).
(4) GDP <=> GTP. ATP + GDP <=> ADP + GTP (R00330, EC 2.7.4.6). Catalysed by nucleoside-diphosphate kinase: ndk.

Pyrimidine ribonucleotide biosynthesis, UMP => UDP/UTP,CDP/CTP (module M00052, complete in this genome)
(1) UMP <=> UDP. ATP + UMP <=> ADP + UDP (R00158, EC 2.7.4.22). Catalysed by uridylate kinase: pyrH (CDCO157_0171).
(2) UDP <=> UTP. ATP + UDP <=> ADP + UTP (R00156, EC 2.7.4.6). Catalysed by nucleoside-diphosphate kinase: ndk.
(3) UTP => CTP. ATP + UTP + Ammonia <=> ADP + Orthophosphate + CTP (R00571, EC 6.3.4.2). Catalysed by CTP synthase: pyrG (CDCO157_3395). Alternatively: ATP + UTP + L-Glutamine + H2O <=> ADP + Orthophosphate + CTP + L-Glutamate (R00573, EC 6.3.4.2). Catalysed by CTP synthase: pyrG.
(4) CTP <=> CDP. ATP + CDP <=> ADP + CTP (R00570, EC 2.7.4.6). Catalysed by nucleoside-diphosphate kinase: ndk.

Adenine ribonucleotide degradation, AMP => Urate (module M00958, complete in this genome)
(1) AMP => IMP. Reaction R00181. No gene is listed for this step.
(2) IMP => Inosine. IMP + H2O <=> Inosine + Orthophosphate (R01126, EC 3.1.3.5, 3.1.3.-). Catalysed by 5'-nucleotidase: CDCO157_0687; 5'/3'-nucleotidase: surE (CDCO157_3358); 5'-nucleotidase / UDP-sugar diphosphatase: ushA (CDCO157_0521); GMP/IMP 5'-nucleotidase: CDCO157_3982.
(3) From the substrate of step 1: AMP => Adenosine. AMP + H2O <=> Adenosine + Orthophosphate (R00183, EC 3.1.3.5). Catalysed by 5'-nucleotidase: CDCO157_0687; 5'/3'-nucleotidase: surE; 5'-nucleotidase / UDP-sugar diphosphatase: ushA.
(4) Adenosine => Inosine. Adenosine + H2O <=> Inosine + Ammonia (R01560, EC 3.5.4.4). Catalysed by adenosine deaminase: CDCO157_2164; purine-nucleoside/S-methyl-5'-thioadenosine phosphorylase / adenosine deaminase: CDCO157_3222.
(5) Inosine <=> Hypoxanthine. Inosine + Orthophosphate <=> Hypoxanthine + alpha-D-Ribose 1-phosphate (R01863, EC 2.4.2.1). Catalysed by purine-nucleoside phosphorylase: deoD (CDCO157_5027); purine-nucleoside/S-methyl-5'-thioadenosine phosphorylase / adenosine deaminase: CDCO157_3222; purine/pyrimidine-nucleoside phosphorylase: CDCO157_0429.
(6) Hypoxanthine => Xanthine. Hypoxanthine + NAD+ + H2O <=> Xanthine + NADH + H+ (R01768, EC 1.17.1.4). Catalysed by xanthine dehydrogenase molybdenum-binding subunit: CDCO157_3492; xanthine dehydrogenase YagR molybdenum-binding subunit: CDCO157_0309; xanthine dehydrogenase YagS FAD-binding subunit: CDCO157_0310; xanthine dehydrogenase FAD-binding subunit: CDCO157_3493; xanthine dehydrogenase iron-sulfur-binding subunit: CDCO157_3494; xanthine dehydrogenase YagT iron-sulfur-binding subunit: CDCO157_0311.
(7) Xanthine => Urate. Xanthine + NAD+ + H2O <=> Urate + NADH + H+ (R02103, EC 1.17.1.4). Catalysed by xanthine dehydrogenase molybdenum-binding subunit: CDCO157_3492; xanthine dehydrogenase YagR molybdenum-binding subunit: CDCO157_0309; xanthine dehydrogenase YagS FAD-binding subunit: CDCO157_0310; xanthine dehydrogenase FAD-binding subunit: CDCO157_3493; xanthine dehydrogenase iron-sulfur-binding subunit: CDCO157_3494; xanthine dehydrogenase YagT iron-sulfur-binding subunit: CDCO157_0311.

Adenine ribonucleotide biosynthesis, IMP => ADP,ATP (module M00049, complete in this genome)
(1) IMP => N6-(1,2-Dicarboxyethyl)-AMP. GTP + IMP + L-Aspartate <=> GDP + Orthophosphate + N6-(1,2-Dicarboxyethyl)-AMP (R01135, EC 6.3.4.4). Catalysed by adenylosuccinate synthase: CDCO157_4839.
(2) N6-(1,2-Dicarboxyethyl)-AMP => AMP. N6-(1,2-Dicarboxyethyl)-AMP <=> Fumarate + AMP (R01083, EC 4.3.2.2). Catalysed by adenylosuccinate lyase: CDCO157_1535.
(3) AMP <=> ADP. ATP + AMP <=> 2 ADP (R00127, EC 2.7.4.3). Catalysed by adenylate kinase: adk (CDCO157_0515).
(4) ADP <=> ATP. ATP + NDP <=> ADP + Nucleoside triphosphate (R00331, EC 2.7.4.6). Catalysed by nucleoside-diphosphate kinase: ndk.

Guanine ribonucleotide degradation, GMP => Urate (module M00959, complete in this genome)
(1) GMP => Guanosine. GMP + H2O <=> Guanosine + Orthophosphate (R01227, EC 3.1.3.5, 3.1.3.-). Catalysed by 5'-nucleotidase: CDCO157_0687; 5'/3'-nucleotidase: surE; 5'-nucleotidase / UDP-sugar diphosphatase: ushA; GMP/IMP 5'-nucleotidase: CDCO157_3982.
(2) Guanosine <=> Guanine. Guanosine + Orthophosphate <=> Guanine + alpha-D-Ribose 1-phosphate (R02147, EC 2.4.2.1). Catalysed by purine-nucleoside phosphorylase: deoD; purine-nucleoside/S-methyl-5'-thioadenosine phosphorylase / adenosine deaminase: CDCO157_3222; purine/pyrimidine-nucleoside phosphorylase: CDCO157_0429.
(3) Guanine => Xanthine. Guanine + H2O <=> Xanthine + Ammonia (R01676, EC 3.5.4.3). Catalysed by guanine deaminase: CDCO157_3509.
(4) Xanthine => Urate. Reaction R02103 (CDCO157_3492, CDCO157_0309, CDCO157_0310, CDCO157_3493, CDCO157_3494, CDCO157_0311), as in step 7 of module M00958.

Further reactions
- AMP => Adenine. AMP + H2O <=> Adenine + D-Ribose 5-phosphate (R00182, EC 3.2.2.4). Catalysed by AMP nucleosidase: CDCO157_2565; pyrimidine/purine-5'-nucleotide nucleosidase: CDCO157_3410.
- Adenine <=> AMP. AMP + Diphosphate <=> Adenine + 5-Phospho-alpha-D-ribose 1-diphosphate (R00190, EC 2.4.2.7). Catalysed by adenine phosphoribosyltransferase: CDCO157_0510.
- Adenine => Hypoxanthine. Adenine + H2O <=> Hypoxanthine + Ammonia (R01244, EC 3.5.4.2). Catalysed by adenine deaminase: CDCO157_4337.
- Hypoxanthine => IMP. IMP + Diphosphate <=> Hypoxanthine + 5-Phospho-alpha-D-ribose 1-diphosphate (R01132, EC 2.4.2.8). Catalysed by hypoxanthine phosphoribosyltransferase: CDCO157_0127.
- GMP => IMP. IMP + Ammonia + NADP+ <=> GMP + NADPH + H+ (R01134, EC 1.7.1.7). Catalysed by GMP reductase: CDCO157_0106.
- dGTP => Deoxyguanosine. dGTP + H2O <=> Deoxyguanosine + Triphosphate (R01856, EC 3.1.5.1). Catalysed by dGTPase: dgt (CDCO157_0162).
- dGMP => Deoxyguanosine. dGMP + H2O <=> Deoxyguanosine + Orthophosphate (R01968, EC 3.1.3.5, 3.1.3.89). Catalysed by 5'-nucleotidase: CDCO157_0687; 5'/3'-nucleotidase: surE; 5'-deoxynucleotidase: CDCO157_2939; 5'-nucleotidase / UDP-sugar diphosphatase: ushA.
- Deoxyguanosine <=> Guanine. Deoxyguanosine + Orthophosphate <=> Guanine + 2-Deoxy-D-ribose 1-phosphate (R01969, EC 2.4.2.1). Catalysed by purine-nucleoside phosphorylase: deoD.
- Guanine => GMP. GMP + Diphosphate <=> Guanine + 5-Phospho-alpha-D-ribose 1-diphosphate (R01229, EC 2.4.2.22, 2.4.2.8). Catalysed by hypoxanthine phosphoribosyltransferase: CDCO157_0127; xanthine phosphoribosyltransferase: CDCO157_0262.
- dGMP <=> dGDP. ATP + dGMP <=> ADP + dGDP (R02090, EC 2.7.4.8). Catalysed by guanylate kinase: gmk.
- CMP => Cytosine. CMP + H2O <=> Cytosine + D-Ribose 5-phosphate (R00510, EC 3.2.2.10). Catalysed by pyrimidine/purine-5'-nucleotide nucleosidase: CDCO157_3410.
- Cytosine => Uracil. Cytosine + H2O <=> Uracil + Ammonia (R00974, EC 3.5.4.1). Catalysed by cytosine/creatinine deaminase: CDCO157_0378.
- Uracil => UMP. UMP + Diphosphate <=> Uracil + 5-Phospho-alpha-D-ribose 1-diphosphate (R00966, EC 2.4.2.9). Catalysed by uracil phosphoribosyltransferase: upp (CDCO157_3126).
- UMP => Uridine. UMP + H2O <=> Uridine + Orthophosphate (R00963, EC 3.1.3.5, 3.1.3.-). Catalysed by 5'-nucleotidase: CDCO157_0687; 5'/3'-nucleotidase: surE; pyrimidine 5'-nucleotidase: CDCO157_5018; 5'-nucleotidase / UDP-sugar diphosphatase: ushA.
- Uridine => UMP. ATP + Uridine <=> ADP + UMP (R00964, EC 2.7.1.48). Catalysed by uridine kinase: CDCO157_2653.
- UMP => Uracil. UMP + H2O <=> Uracil + D-Ribose 5-phosphate (R12955, EC 3.2.2.10). Catalysed by pyrimidine/purine-5'-nucleotide nucleosidase: CDCO157_3410.
- Uridine => UMP. GTP + Uridine <=> GDP + UMP (R00968, EC 2.7.1.48). Catalysed by uridine kinase: CDCO157_2653.
- Uridine => Uracil. Uridine + H2O <=> Uracil + D-Ribose (R01080, EC 3.2.2.8). Catalysed by pyrimidine-specific ribonucleoside hydrolase: rihA (CDCO157_0675); ribosylpyrimidine nucleosidase: rihB (CDCO157_2817); non-specific riboncleoside hydrolase: CDCO157_0031.
- Uridine <=> Uracil. Uridine + Orthophosphate <=> Uracil + alpha-D-Ribose 1-phosphate (R01876, EC 2.4.2.2, 2.4.2.3). Catalysed by uridine phosphorylase: CDCO157_4499; purine/pyrimidine-nucleoside phosphorylase: CDCO157_0429.
- CMP => Cytidine. CMP + H2O <=> Cytidine + Orthophosphate (R00511, EC 3.1.3.5, 3.1.3.-). Catalysed by 5'-nucleotidase: CDCO157_0687; 5'/3'-nucleotidase: surE; pyrimidine 5'-nucleotidase: CDCO157_5018; 5'-nucleotidase / UDP-sugar diphosphatase: ushA.
- Cytidine => CMP. ATP + Cytidine <=> ADP + CMP (R00513, EC 2.7.1.48). Catalysed by uridine kinase: CDCO157_2653.
- CMP <=> CDP. ATP + CMP <=> ADP + CDP (R00512, EC 2.7.4.25). Catalysed by CMP/dCMP kinase: cmk (CDCO157_0969).
- Cytidine => CMP. GTP + Cytidine <=> GDP + CMP (R00517, EC 2.7.1.48). Catalysed by uridine kinase: CDCO157_2653.
- Cytidine => Uridine. Cytidine + H2O <=> Uridine + Ammonia (R01878, EC 3.5.4.5). Catalysed by cytidine deaminase: CDCO157_2798.
- Cytidine => Cytosine. Cytidine + H2O <=> Cytosine + D-Ribose (R02137, EC 3.2.2.8). Catalysed by pyrimidine-specific ribonucleoside hydrolase: rihA; ribosylpyrimidine nucleosidase: rihB; non-specific riboncleoside hydrolase: CDCO157_0031.
- Cytidine <=> Cytosine. Cytidine + Orthophosphate <=> Cytosine + alpha-D-Ribose 1-phosphate (R02296, EC 2.4.2.2). Catalysed by purine/pyrimidine-nucleoside phosphorylase: CDCO157_0429.
- dCTP => dCMP. dCTP + H2O <=> dCMP + Diphosphate (R01668, EC 3.6.1.65). Catalysed by (d)CTP diphosphatase: CDCO157_2299.
- dUMP => dUDP. ATP + dUMP <=> ADP + dUDP (R02098, EC 2.7.4.9). Catalysed by dTMP kinase: tmk.
- dUMP => Deoxyuridine. dUMP + H2O <=> Deoxyuridine + Orthophosphate (R02102, EC 3.1.3.5, 3.1.3.89, 3.1.3.-). Catalysed by 5'-nucleotidase: CDCO157_0687; 5'/3'-nucleotidase: surE; 5'-deoxynucleotidase: CDCO157_2939; pyrimidine 5'-nucleotidase: CDCO157_5018; 5'-nucleotidase / UDP-sugar diphosphatase: ushA.
- Deoxyuridine => dUMP. ATP + Deoxyuridine <=> ADP + dUMP (R02099, EC 2.7.1.21). Catalysed by thymidine kinase: CDCO157_1669.
- dCMP => Deoxycytidine. dCMP + H2O <=> Deoxycytidine + Orthophosphate (R01664, EC 3.1.3.5, 3.1.3.89, 3.1.3.-). Catalysed by 5'-nucleotidase: CDCO157_0687; 5'/3'-nucleotidase: surE; 5'-deoxynucleotidase: CDCO157_2939; pyrimidine 5'-nucleotidase: CDCO157_5018; 5'-nucleotidase / UDP-sugar diphosphatase: ushA.
- dCMP <=> dCDP. ATP + dCMP <=> ADP + dCDP (R01665, EC 2.7.4.25). Catalysed by CMP/dCMP kinase: cmk.
- Deoxycytidine => Deoxyuridine. Deoxycytidine + H2O <=> Deoxyuridine + Ammonia (R02485, EC 3.5.4.5). Catalysed by cytidine deaminase: CDCO157_2798.
- dCTP => dUTP. dCTP + H2O <=> dUTP + Ammonia (R02325, EC 3.5.4.13). Catalysed by dCTP deaminase: dcd (CDCO157_2652).
- dTMP => Thymidine. dTMP + H2O <=> Thymidine + Orthophosphate (R01569, EC 3.1.3.5, 3.1.3.89, 3.1.3.-). Catalysed by 5'-nucleotidase: CDCO157_0687; 5'/3'-nucleotidase: surE; 5'-deoxynucleotidase: CDCO157_2939; pyrimidine 5'-nucleotidase: CDCO157_5018; 5'-nucleotidase / UDP-sugar diphosphatase: ushA.
- Thymidine => dTMP. ATP + Thymidine <=> ADP + dTMP (R01567, EC 2.7.1.21). Catalysed by thymidine kinase: CDCO157_1669.
- dTMP => Thymine. dTMP + H2O <=> Thymine + 2-Deoxy-D-ribose 1-phosphate (R12956, EC 3.2.2.10). Catalysed by pyrimidine/purine-5'-nucleotide nucleosidase: CDCO157_3410.
- Thymidine <=> Thymine. Thymidine + Orthophosphate <=> Thymine + 2-Deoxy-D-ribose 1-phosphate (R01570, EC 2.4.2.2, 2.4.2.4). Catalysed by thymidine phosphorylase: deoA (CDCO157_5025); purine/pyrimidine-nucleoside phosphorylase: CDCO157_0429.
- dTTP => dTMP. dTTP + H2O <=> dTMP + Diphosphate (R11323, EC 3.6.1.9, 3.6.1.-). Catalysed by nucleoside triphosphate diphosphatase: mazG (CDCO157_3396); nucleoside triphosphate pyrophosphatase: maf (CDCO157_3861).
- Inosine <=> IMP. ATP + Inosine <=> ADP + IMP (R01131, EC 2.7.1.73). Catalysed by inosine kinase: CDCO157_0518.
- Adenosine <=> Adenine. Adenosine + Orthophosphate <=> Adenine + alpha-D-Ribose 1-phosphate (R01561, EC 2.4.2.1). Catalysed by purine-nucleoside phosphorylase: deoD; purine-nucleoside/S-methyl-5'-thioadenosine phosphorylase / adenosine deaminase: CDCO157_3222; purine/pyrimidine-nucleoside phosphorylase: CDCO157_0429.
- Xanthine => Xanthosine 5'-phosphate. Xanthosine 5'-phosphate + Diphosphate <=> Xanthine + 5-Phospho-alpha-D-ribose 1-diphosphate (R02142, EC 2.4.2.22, 2.4.2.8). Catalysed by hypoxanthine phosphoribosyltransferase: CDCO157_0127; xanthine phosphoribosyltransferase: CDCO157_0262.
- Xanthosine 5'-phosphate => Xanthosine. Xanthosine 5'-phosphate + H2O <=> Xanthosine + Orthophosphate (R02719, EC 3.1.3.5). Catalysed by 5'-nucleotidase: CDCO157_0687; 5'/3'-nucleotidase: surE; 5'-nucleotidase / UDP-sugar diphosphatase: ushA.
- Xanthosine <=> Xanthine. Xanthosine + Orthophosphate <=> Xanthine + alpha-D-Ribose 1-phosphate (R02297, EC 2.4.2.1). Catalysed by purine-nucleoside phosphorylase: deoD; purine/pyrimidine-nucleoside phosphorylase: CDCO157_0429.
- ATP => AMP. ATP + H2O <=> AMP + Diphosphate (R00087, EC 3.6.1.9). Catalysed by nucleoside triphosphate diphosphatase: mazG.
- ATP => dATP. ATP + Formate <=> dATP + CO2 + H2O (R11634, EC 1.1.98.6). Catalysed by ribonucleoside-triphosphate reductase (formate): CDCO157_4901.
- GTP => GMP. GTP + H2O <=> GMP + Diphosphate (R00426, EC 3.6.1.9). Catalysed by nucleoside triphosphate diphosphatase: mazG.
- GTP => dGTP. GTP + Formate <=> dGTP + CO2 + H2O (R11633, EC 1.1.98.6). Catalysed by ribonucleoside-triphosphate reductase (formate): CDCO157_4901.
- UTP => UMP. UTP + H2O <=> UMP + Diphosphate (R00662, EC 3.6.1.9, 3.6.1.-). Catalysed by nucleoside triphosphate diphosphatase: mazG; nucleoside triphosphate pyrophosphatase: maf; UTP pyrophosphatase: CDCO157_3708.
- UTP => dUTP. UTP + Formate <=> dUTP + CO2 + H2O (R11635, EC 1.1.98.6). Catalysed by ribonucleoside-triphosphate reductase (formate): CDCO157_4901.
- CTP => CMP. CTP + H2O <=> CMP + Diphosphate (R00515, EC 3.6.1.65, 3.6.1.9, 3.6.1.-). Catalysed by nucleoside triphosphate diphosphatase: mazG; nucleoside triphosphate pyrophosphatase: maf; (d)CTP diphosphatase: CDCO157_2299.
- CTP => dCTP. CTP + Formate <=> dCTP + CO2 + H2O (R11636, EC 1.1.98.6). Catalysed by ribonucleoside-triphosphate reductase (formate): CDCO157_4901.
- Guanosine <=> GMP. ATP + Guanosine <=> ADP + GMP (R01228, EC 2.7.1.73). Catalysed by inosine kinase: CDCO157_0518.
- XTP => Xanthosine 5'-phosphate. XTP + H2O <=> Xanthosine 5'-phosphate + Diphosphate (R02720, EC 3.6.1.66). Catalysed by XTP/dITP diphosphohydrolase: CDCO157_3581.
- dIDP <=> dITP. ATP + dIDP <=> ADP + dITP (R03530, EC 2.7.4.6). Catalysed by nucleoside-diphosphate kinase: ndk.
- dITP => 2'-Deoxyinosine 5'-phosphate. dITP + H2O <=> 2'-Deoxyinosine 5'-phosphate + Diphosphate (R03531, EC 3.6.1.66). Catalysed by XTP/dITP diphosphohydrolase: CDCO157_3581.
- 2'-Deoxyinosine 5'-phosphate => Deoxyinosine. 2'-Deoxyinosine 5'-phosphate + H2O <=> Deoxyinosine + Orthophosphate (R12958, EC 3.1.3.5, 3.1.3.89). Catalysed by 5'-nucleotidase: CDCO157_0687; 5'/3'-nucleotidase: surE; 5'-deoxynucleotidase: CDCO157_2939; 5'-nucleotidase / UDP-sugar diphosphatase: ushA.
- Deoxyinosine <=> Hypoxanthine. Deoxyinosine + Orthophosphate <=> Hypoxanthine + 2-Deoxy-D-ribose 1-phosphate (R02748, EC 2.4.2.1). Catalysed by purine-nucleoside phosphorylase: deoD.
- XTP => XDP. XTP + H2O <=> XDP + Orthophosphate (R12589, EC 3.6.1.73). Catalysed by inosine/xanthosine triphosphatase: CDCO157_5036.
- ITP => IDP. ITP + H2O <=> IDP + Orthophosphate (R00719, EC 3.6.1.73). Catalysed by inosine/xanthosine triphosphatase: CDCO157_5036.
- IDP <=> ITP. ATP + IDP <=> ADP + ITP (R00722, EC 2.7.4.6). Catalysed by nucleoside-diphosphate kinase: ndk.
- dAMP <=> dADP. ATP + dAMP <=> ADP + dADP (R01547, EC 2.7.4.3). Catalysed by adenylate kinase: adk.
- dAMP => Deoxyadenosine. dAMP + H2O <=> Deoxyadenosine + Orthophosphate (R02088, EC 3.1.3.5, 3.1.3.89). Catalysed by 5'-nucleotidase: CDCO157_0687; 5'/3'-nucleotidase: surE; 5'-deoxynucleotidase: CDCO157_2939; 5'-nucleotidase / UDP-sugar diphosphatase: ushA.
- Deoxyadenosine => Deoxyinosine. Deoxyadenosine + H2O <=> Deoxyinosine + Ammonia (R02556, EC 3.5.4.4). Catalysed by adenosine deaminase: CDCO157_2164.
- Deoxyadenosine <=> Adenine. Deoxyadenosine + Orthophosphate <=> Adenine + 2-Deoxy-D-ribose 1-phosphate (R02557, EC 2.4.2.1). Catalysed by purine-nucleoside phosphorylase: deoD.

Modules complete in this genome
- Adenine ribonucleotide biosynthesis, IMP => ADP,ATP (M00049)
- Guanine ribonucleotide biosynthesis, IMP => GDP,GTP (M00050)
- Pyrimidine ribonucleotide biosynthesis, UMP => UDP/UTP,CDP/CTP (M00052)
- Deoxyribonucleotide biosynthesis, ADP/GDP/CDP/UDP => dATP/dGTP/dCTP/dUTP (M00053)
- Pyrimidine deoxyribonucleotide biosynthesis, UDP => dTTP (M00938)
- Guanine ribonucleotide degradation, GMP => Urate (M00959)
- Adenine ribonucleotide degradation, AMP => Urate (M00958)
